One subsystem of Mergem of CHO translated to metanetx (mergem v1.1.0) (natJimenez/eukaryo_methods), a genome-scale metabolic model of an organism or community that the file does not name: 3 reactions and 6 genes.

reaction | equation | compartment | EC | gene rule | PMID
ceramidase | a ceramide + H2O -> a sphingoid base + a fatty acid | cytosol | - | gp_EGV__NINE____THREE____SEVEN____THREE____NINE______FOUR____SIX______ONE__ or gp_EGW__ZERO____FOUR____TWO____EIGHT____TWO______FOUR____SIX______ONE__ or gp_EGV__NINE____EIGHT____THREE____FOUR____EIGHT______FOUR____SIX______ONE__ or gp_EGV__NINE____NINE____NINE____TWO____ONE______FOUR____SIX______ONE__ or gp_EGW__ZERO____ONE____ONE____NINE____FOUR______FOUR____SIX______ONE__ | -
sphingoid base kinase | a sphingoid base + ATP -> a sphingoid 1-phosphate + ADP + H+ | cytosol | - | gp_EGW__ZERO____FOUR____SIX____NINE____ONE______FOUR____SIX______ONE__ | -
RXN-11377 | a sphingoid 1-phosphate -> O-phosphoethanolamine + an aldehyde | cytosol | - | - | -

Subsystem: ceramide degradation